Cardiolipin Biosynthesis CL(8:0/11:0/a-13:0/a-17:0) (SMP0305610)

Organism: Mus musculus
Category: Metabolite Pathway / Metabolic

Description
Cardiolipin (CL) is an important component of the inner mitochondrial membrane where it constitutes about 20% of the total lipid composition. It is essential for the optimal function of numerous enzymes that are involved in mitochondrial energy metabolism (Wikipedia). Cardiolipin biosynthesis occurs mainly in the mitochondria, but there also exists an alternative synthesis route for CDP-diacylglycerol that takes place in the endoplasmic reticulum. This second route may supplement this pathway. All membrane-localized enzymes are coloured dark green in the image. First, dihydroxyacetone phosphate (or glycerone phosphate) from glycolysis is used by the cytosolic enzyme glycerol-3-phosphate dehydrogenase [NAD(+)] to synthesize sn-glycerol 3-phosphate. Second, the mitochondrial outer membrane enzyme glycerol-3-phosphate acyltransferase esterifies an acyl-group to the sn-1 position of sn-glycerol 3-phosphate to form 1-acyl-sn-glycerol 3-phosphate (lysophosphatidic acid or LPA). Third, the enzyme 1-acyl-sn-glycerol-3-phosphate acyltransferase converts LPA into phosphatidic acid (PA or 1,2-diacyl-sn-glycerol 3-phosphate) by esterifying an acyl-group to the sn-2 position of the glycerol backbone. PA is then transferred to the inner mitochondrial membrane to continue cardiolipin synthesis. Fourth, magnesium-dependent phosphatidate cytidylyltransferase catalyzes the conversion of PA into CDP-diacylglycerol. Fifth, CDP-diacylglycerol--glycerol-3-phosphate 3-phosphatidyltransferase synthesizes phosphatidylglycerophosphate (PGP). Sixth, phosphatidylglycerophosphatase and protein-tyrosine phosphatase dephosphorylates PGP to form phosphatidylglycerol (PG). Last, cardiolipin synthase catalyzes the synthesis of cardiolipin by transferring a phosphatidyl group from a second CDP-diacylglycerol to PG. It requires a divalent metal cation cofactor.

Proteins
Glycerol-3-phosphate dehydrogenase [NAD(+)], cytoplasmic (Gpd1, P13707); Glycerol-3-phosphate dehydrogenase [NAD(+)], cytoplasmic (Gpd1, Q5DTS5); 1-Acyl-sn-glycerol-3-phosphate acyltransferase epsilon (Agpat5, Q9D1E8); 1-acyl-sn-glycerol-3-phosphate acyltransferase epsilon (Agpat5, Q8CGN6); Phosphatidate cytidylyltransferase 2 (Cds2, Q99L43); Phosphatidate cytidylyltransferase 2 (Cds2, Q6NSU1); CDP-diacylglycerol--glycerol-3-phosphate 3-phosphatidyltransferase, mitochondrial (Pgs1, Q8BHF7); CDP-diacylglycerol--glycerol-3-phosphate 3-phosphatidyltransferase, mitochondrial (Pgs1, Q8R4R7); Phosphatidylglycerophosphatase and protein-tyrosine phosphatase 1 (Ptpmt1, Q66GT5); Phosphatidylglycerophosphatase and protein-tyrosine phosphatase 1 (Ptpmt1, Q9D622); Glycerol-3-phosphate acyltransferase; Cardiolipin synthase

Genes in the diagram
Gpam, Crls1

Metabolites
CDP-DG(a-13:0/a-17:0); Coenzyme A; Cytidine monophosphate; Cytidine triphosphate; Dihydroxyacetone phosphate; Glycerol 3-phosphate; Hydrogen Ion; LysoPA(8:0/0:0); NAD; NADH; Octanoyl-CoA; PG(16:0/16:0); Phosphate; Pyrophosphate; Undecanoyl-CoA; Water

Reactions among these elements
1. Dihydroxyacetone phosphate + NADH => Glycerol 3-phosphate + NAD; enzyme: Glycerol-3-phosphate dehydrogenase [NAD(+)], cytoplasmic (Gpd1)
2. Octanoyl-CoA + Glycerol 3-phosphate => Coenzyme A + LysoPA(8:0/0:0); enzyme: Glycerol-3-phosphate acyltransferase (Gpam)

References
PMID 3027100, PMID 3755721, PMID 3015943, PMID 1721057, PMID 16682971, PMID 16141072